One subsystem of 119856.8 (emmamglass/PATHGENN), a genome-scale metabolic model of Francisella tularensis subsp. tularensis: 11 reactions and 13 genes.
The model file names no subsystems; reactions are grouped by the subsystem or pathway that their identifiers have in BiGG, VMH, KEGG or MetaCyc, so a group may be only a fragment of its pathway.
The model names genes by KEGG entries, such as ftd:AS84_1071. These are probably homologs, not this organism's own genes.

reaction | equation | compartment | EC | gene rule | PMID
Isocitrate Dehydrogenase (Nadp+) | NADP + Isocitrate -> NADPH + CO2 + 2-Oxoglutarate | cytosol | 1.1.1.42 | ftd:AS84_1071 | -
(5-Glutamyl)-peptide:amino-acid 5-glutamyltransferase | R-S-Glutathione + H2O <-> R-S-Cysteinylglycine + L-Glutamate | cytosol | 2.3.2.2 | fty:CH70_773 or ftr:NE061598_06840 | -
Gamma-Glutamylcysteine Synthetase | ATP + L-Glutamate + L-Cysteine -> gamma-Glutamylcysteine + ADP + Phosphate + H+ | cytosol | 6.3.2.2 | fre:Franean1_2292 or fty:CH70_1807 | -
Glutathione Synthase | ATP + Glycine + gamma-Glutamylcysteine -> ADP + Phosphate + GSH + H+ | cytosol | 6.3.2.3 | ftd:AS84_1736 | -
GLUTATHIONE PEROXIDASE 6 | H2O2 + 2 GSH -> 2 H2O + Oxidized glutathione | cytosol | 1.11.1.9 | pub:SAR11_1004 or ftl:FTL_1383 | -
Glutathione Reductase (Nadph) | NADPH + H+ + Oxidized glutathione <-> NADP + 2 GSH | cytosol | 1.6.4.2, 1.8.1.7 | ftd:AS84_1706 | -
Glutathione:L-Amino-Acid 5-Glutamyltransferase | L-Amino acid + GSH <-> (5-L-Glutamyl)-L-amino acid + Cys-Gly | cytosol | 2.3.2.2 | fty:CH70_773 or ftr:NE061598_06840 | -
L-cysteinylglycine dipeptidase | Cys-Gly + H2O <-> Glycine + L-Cysteine | cytosol | 3.4.11.1, 3.4.11.2, 3.4.11.23 | fty:CH70_131 or ftd:AS84_1758 or ftd:AS84_8 | -
Cytosol Aminopeptidase | R-S-Cysteinylglycine + H2O <-> R-S-Alanine + Glycine | cytosol | 3.4.11.1, 3.4.11.2, 3.4.11.23 | fty:CH70_131 or ftd:AS84_1758 or ftd:AS84_8 | -
Glutathione Gamma-Glutamylaminopeptidase | H2O + GSH <-> L-Glutamate + Cys-Gly | cytosol | 2.3.2.2, 3.4.19.13 | fty:CH70_773 or ftr:NE061598_06840 | -
S-adenosylmethioninamine:cadaverine 3-aminopropyltransferase | S-Adenosylmethioninamine + Cadaverine <-> Aminopropylcadaverine + H+ + 5-Methylthioadenosine | cytosol | 2.5.1.16 | ftd:AS84_157 | -

Subsystem: Glutathione metabolism